SRR9222124.asm1 (Gibbons-Lab/2021_microbiome_course_data): Exchange and demand reactions
Organism: an organism or community that the file does not name
281 reactions.

Boundary reactions, cytosol, leaves the system: 2-Octaprenyl-6-hydroxyphenol; Molybdate; Siroheme.
Boundary reactions, extracellular space, both ways: 1,4-alpha-D-glucan; 2',3'-Cyclic AMP; 2',3'-Cyclic CMP; 2',3'-Cyclic GMP; 2',3'-Cyclic UMP; 2,5-diketo-D-gluconate; 2-Aminoethylphosphonate; 2-Dehydro-3-deoxy-D-gluconate; 2 Hydroxymethyl phenol; N 2 methyl 3 5 dinitrophenyl 4 methyl 3 5 dinitroaniline; 2 methylpropanoic acid; 2-Oxobutanoate; 2-Phosphoglycolate; N N bis 3 5 dinitrotolyl amine; 3 CMP; 3 methylbutanoic acid; 3 UMP; 4-Aminobutanoate; 4-aminobenzoyl-glutamate; 4-Amino-5-hydroxymethyl-2-methylpyrimidine; 4-Hydroxy-benzyl alcohol; Trans 4 Hydroxy L proline; 5'-deoxyribose; 5-Methylcytosine; L-alanine-L-glutamate; L-Cysteate; 4-aminobenzoate-glutamate; L Arabinitol; Acetate; Acetoacetate; Acetaldehyde; N-Acetyl-D-glucosamine; N-Acetyl-D-mannosamine; N-Acetylneuraminate; R Acetoin; Adenine; Adenosine; Ala L asp L; Ala L glu L; D-Alanine; L-Alanine; D-Alanyl-D-alanine; L alaninylhistidine; L alaninylleucine; L alaninylthreonine; L alaninyltryptophan; D-Allose; N-Acetyl-D-glucosamine(anhydrous)N-Acetylmuramic acid; L-Arabinose; Arbutin; L-Arginine; L-Ascorbate; L-Asparagine; L-Aspartate; Biotin; Benzoate; Calcium; L-Carnosine; Cellobiose; Cys Gly; Choline; Choline sulfate; N,N'-diacetylchitobiose; Citrate; Chloride; CO2; Carbon monoxide; Coenzyme A; Co2+; Creatine cytosol; L-Carnitine; Copper; L-Cysteine; Cytidine; 2,3-dihydroxybenzoate; Deoxyadenosine; DAMP; DCMP; Deoxycytidine; Dextrin; Deoxyguanosine; Diacetyl; Deoxyinosine; Deoxyribose; DTMP; DUMP; Deoxyuridine; 1-deoxy-D-xylulose; Enterochelin; Ethanolamine; Flavin adenine dinucleotide oxidized; Fe2+; Iron (Fe3+); Fe(III)dicitrate; Ferrypyoverdine P putida KT2440 specific; Fe-enterobactin; FMN C17H19N4O9P; Folate; Formate; N-Formimidoyl-L-glutamate; D-Fructose; Fumarate; Sn-Glycero-3-phosphocholine; Sn-Glycero-3-phosphoethanolamine; Glycerophosphoglycerol; Sn-Glycero-3-phospho-1-inositol; Glycerophosphoserine; Beta D-Galactose; D-Galactose; D-Galactarate; D Galactarate; Galactomannan(n=4 repeat units mannose, alpha-1,4 man); Galactomannan(n=6 repeat units mannose, alpha-1,4 man); Galactitol; D-Galacturonate; D-Glucosamine; Glycolaldehyde; D-Glucose; Alpha D-glucose; Glucomannan (n=4 repeat units, glc beta-1,4 man); Glucomannan (n=6 repeat units, glc beta-1,4 man); D-Gluconate; D-Glucuronate; L-Glutamine; L-Glutamate; Beta-1,3/1,4-glucan (Barley, n=4, Glc beta1->3,4 Glc); Beta-1,3/1,4-glucan (Barley, n=6, Glc beta1->3,4 Glc); Gly asn L; Gly asp L; Glycine; Gly glu L; Gly pro L C7H12N2O3; Glycine betaine; Glycerol 2-phosphate; Glycerol 3-phosphate; Glycerol; Glycolate; L glycinylglutamine; L glycinylglutamate; Glycylglycine; L Glycinylmethionine; Glycylphenylalanine; L glycinylserine; Guanosine; Oxidized glutathione; Reduced glutathione; Guanine; Hydrogen; Hydrogen peroxide; H2O.
Boundary reactions, extracellular space, both ways: Hydrogen sulfide; H+; Hydroxylamine; Bicarbonate; Hexanesulfonate; L-Histidine; L histidinylglycine; L histidinylhistidine; Hydroquinone; Hypoxanthine; Isobutanol; Indole 3 acetaldehyde; L-Isoleucine; Indole 3 acetate; Myo-Inositol; Inosine; Iron bound extracellular staphyloferrin A; Iron bound extracellular staphyloferrin B; Potassium; L-Lactate; Lactose; L-Leucine; Leucylleucine; Laminaribiose; L-Lysine; Alpha Methyl D glucoside; L-Malate; Maltose; Maltoheptaose; Maltohexaose; Maltotriose; Maltotetraose; D-Mannose; Mannobiose (beta-1,4); 2(alpha-D-Mannosyl)-D-glycerate; Mannotriose (beta-1,4); Beta Methylglucoside; Melibiose; Methanol; Met L ala L C8H16N2O3S; D-Methionine; L-Methionine; L methionine R oxide; L Methionine S oxide; L-methionine-R-sulfoxide; L-Methionine Sulfoxide; Magnesium; Manganese; D-Mannitol 1-phosphate; D-Mannitol; Molybdate; Methanesulfonate; (2R,4S)-2-methyl-2,3,3,4-tetrahydroxytetrahydrofuran; Nitrogen; Ammonium; NMN; Nitrite; Nitrate; Nitric oxide; O2; Octadecenoate (n-C18:1); Ornithine; Oxalate; Phenylacetaldehyde; Phenylethyl alcohol; Phenethylamine; L-Phenylalanine; Protoheme; Phosphate; (R)-Pantothenate; Propanoyl phosphate; Diphosphate; L-Proline; L-Prolinylglycine; Proline-histidine-glutamine tripeptide; Pseudouridine; Putrescine; Pyridoxine; Pyoverdine P putida specific; Alpha-D-Ribose 5-phosphate; Raffinose; D-Ribose; Riboflavin C17H20N4O6; L-Rhamnose; Sulfur; Salmochelin-S4; Salmochelin-S4-Fe-III; Salicin; D-Sorbitol; Selenate; D-Serine; L-Serine; Serine-glutamine-glycine tripeptide; Selenite; Sulfite; Sulfate; Spermidine; Staphyloferrin A; Staphyloferrin B; Succinate; Sucrose; D-Tagatose; Taurine; Tetrathionate; Tagatose; Thiamin; L-Threonine; L-Threonine O-3-phosphate; Thymine; Thymidine; 2 4 6 Trinitrotoluene; Trehalose; L-Tryptophan; Thiosulfate; L-Tyrosine; Undecaprenyl diphosphate; Undecaprenyl phosphate; UDPglucose; Uracil; Urate; Uridine; L-Valine; Xanthine; Xylotriose; D-Xylose; Xylan (4 backbone units, 1 glcur side chain); Xylobiose; Zinc.